De Novo Triacylglycerol Biosynthesis TG(8:0/18:0/13:0) (SMP0108524, PW109566)

Organism: Bos taurus
Category: Metabolic
Propagated by homology from PW027713

Reactions
1. NADH + Dihydroxyacetone phosphate + Hydrogen Ion => NAD + Glycerol 3-phosphate; catalysed by Glycerol-3-phosphate dehydrogenase [NAD(+)], cytoplasmic (GPD1)
2. Octanoyl-CoA + Glycerol 3-phosphate => Coenzyme A + LPA(8:0/0:0); catalysed by Dihydroxyacetone phosphate acyltransferase (GNPAT)
3. Transport: LPA(8:0/0:0) [Mitochondrial Outer Membrane] => LPA(8:0/0:0) [Endoplasmic Reticulum Membrane]
4. LPA(8:0/0:0) + Stearoyl-CoA => Coenzyme A + PA(8:0/18:0); catalysed by 1-acyl-sn-glycerol-3-phosphate acyltransferase alpha (AGPAT1)
5. Water + PA(8:0/18:0) => DG(8:0/18:0/0:0) + Phosphate; catalysed by Lipin 1 (LPIN1)
6. DG(8:0/18:0/0:0) + Tridecanoyl-CoA => Coenzyme A + TG(8:0/18:0/13:0); catalysed by Diacylglycerol O-acyltransferase 1 (DGAT1)

Linked pathways
Glycolysis via Dihydroxyacetone phosphate

Proteins
Glycerol-3-phosphate dehydrogenase [NAD(+)], cytoplasmic (GPD1, Q5EA88); Dihydroxyacetone phosphate acyltransferase (GNPAT, A4IF87); Lipin 1 (LPIN1, E1BPE8); Diacylglycerol O-acyltransferase 1 (DGAT1, Q8MK44); 1-acyl-sn-glycerol-3-phosphate acyltransferase alpha (AGPAT1, Q95JH2)

Metabolites
Coenzyme A; DG(8:0/18:0/0:0); Dihydroxyacetone phosphate; Glycerol 3-phosphate; Hydrogen Ion; LPA(8:0/0:0); NAD; NADH; Octanoyl-CoA; PA(8:0/18:0); Phosphate; Stearoyl-CoA; TG(8:0/18:0/13:0); Tridecanoyl-CoA; Water

Summary
A triglyceride (TG, triacylglycerol, TAG, or triacylglyceride) is an ester derived from glycerol and three fatty acids. Triglycerides are the main constituents of body fat in humans and other animals, as well as vegetable fat. They are also present in the blood to enable the bidirectional transference of adipose fat and blood glucose from the liver, and are a major component of human skin oils (Wikipedia). De novo biosynthesis of triglycerides is also known as the phosphatidic acid pathway, and it is mainly associated with the liver and adipose tissue. All membrane-localized enzymes are coloured dark green in the image. First, dihydroxyacetone phosphate (or glycerone phosphate) from glycolysis is used by the cytosolic enzyme glycerol-3-phosphate dehydrogenase [NAD(+)] to synthesize sn-glycerol 3-phosphate. Second, the mitochondrial outer membrane enzyme glycerol-3-phosphate acyltransferase esterifies an acyl-group to the sn-1 position of sn-glycerol 3-phosphate to form 1-acyl-sn-glycerol 3-phosphate (lysophosphatidic acid or LPA). The next three steps are localized to the endoplasmic reticulum membrane. The enzyme 1-acyl-sn-glycerol-3-phosphate acyltransferase converts LPA into phosphatidic acid (1,2-diacyl-sn-glycerol 3-phosphate) by esterifying an acyl-group to the sn-2 position of the glycerol backbone. Next, magnesium-dependent phosphatidate phosphatase catalyzes the conversion of phosphatidic acid into diacylglycerol. Last, the enzyme diacylglycerol O-acyltransferase synthesizes triacylglycerol from diacylglycerol and a fatty acyl-CoA.

References
PMID 8944226